One subsystem of KBase model GCF_000227685.2, a genome-scale metabolic model of Thioalkalivibrio paradoxus ARh 1: 34 reactions and 29 genes.
The model file names no subsystems; reactions are grouped by the subsystem or pathway that their identifiers have in BiGG, VMH, KEGG or MetaCyc, so a group may be only a fragment of its pathway.

reaction | equation | compartment | EC | gene rule | PMID
ATP:CMP phosphotransferase | ATP + CMP + H+ <-> ADP + CDP | cytosol | 2.7.4.14, 2.7.4.25 | THITH_RS07715 | -
2'-Deoxycytidine diphosphate:oxidized-thioredoxin 2'-oxidoreductase | CDP + trdrd -> H2O + dCDP + trdox | cytosol | 1.17.4.1 | THITH_RS04395 or THITH_RS04390 | -
ATP:dCDP phosphotransferase | ATP + dCDP <-> ADP + dCTP | cytosol | 2.7.4.6 | THITH_RS11540 | -
dCTP aminohydrolase | H2O + H+ + dCTP -> NH3 + dUTP | cytosol | 3.5.4.13 | THITH_RS04270 | -
ATP:dUDP phosphotransferase | ATP + dUDP <-> ADP + dUTP | cytosol | 2.7.4.6 | THITH_RS11540 | -
dUTP nucleotidohydrolase | H2O + dUTP -> PPi + 2 H+ + dUMP | cytosol | 3.6.1.19, 3.6.1.23 | THITH_RS15210 | -
2'-Deoxyuridine 5'-monophosphate phosphohydrolase | H2O + dUMP -> Phosphate + Deoxyuridine | cytosol | 3.1.3.5 | THITH_RS01010 or THITH_RS04620 | -
5,10-Methylenetetrahydrofolate:dUMP C-methyltransferase | 5-10-Methylenetetrahydrofolate + dUMP -> dTMP + Dihydrofolate | cytosol | 2.1.1.45 | THITH_RS10995 | -
Thymidylate 5'-phosphohydrolase | H2O + dTMP -> Phosphate + Thymidine | cytosol | 3.1.3.35, 3.1.3.5 | THITH_RS01010 | -
ATP:dTMP phosphotransferase | ATP + H+ + dTMP <-> ADP + dTDP | cytosol | 2.7.4.12, 2.7.4.13, 2.7.4.9 | THITH_RS08425 and THITH_RS04200 | -
ATP:dTDP phosphotransferase | ATP + dTDP <-> ADP + TTP | cytosol | 2.7.4.6 | THITH_RS11540 | -
ATP:dCMP phosphotransferase | ATP + H+ + dCMP <-> ADP + dCDP | cytosol | 2.7.4.14, 2.7.4.25 | THITH_RS07715 | -
NADPH:oxidized-thioredoxin oxidoreductase | NADPH + H+ + trdox <-> NADP + trdrd | cytosol | 1.6.4.5, 1.8.1.9 | THITH_RS04760 | -
2'-Deoxyuridine 5'-diphosphate:oxidized-thioredoxin 2'-oxidoreductase | UDP + trdrd -> H2O + dUDP + trdox | cytosol | 1.17.4.1 | THITH_RS04395 or THITH_RS04390 | -
ATP:CDP phosphotransferase | ATP + CDP <-> ADP + CTP | cytosol | 2.7.4.6 | THITH_RS11540 | -
UTP:ammonia ligase(ADP-forming) | ATP + NH3 + UTP <-> ADP + Phosphate + CTP + 2 H+ | cytosol | 6.3.4.2 | THITH_RS06840 | -
CTP aminohydrolase | H2O + CTP + H+ -> NH3 + UTP | cytosol | 3.5.4.13 | THITH_RS04270 | -
UTP:L-glutamine amido-ligase (ADP-forming) | H2O + ATP + L-Glutamine + UTP -> ADP + Phosphate + L-Glutamate + CTP + 2 H+ | cytosol | 6.3.4.2 | THITH_RS06840 | -
ATP:UDP phosphotransferase | ATP + UDP <-> ADP + UTP | cytosol | 2.7.4.6 | THITH_RS11540 | -
2'-Deoxycytidine 5'-monophosphate phosphohydrolase | H2O + dCMP -> Phosphate + Deoxycytidine | cytosol | 3.1.3.-, 3.1.3.5 | THITH_RS01010 | -
Cytosine aminohydrolase | H2O + H+ + Cytosine -> NH3 + Uracil | cytosol | 3.5.4.1 | THITH_RS12310 | -
uracil hydro-lyase (adding D-ribose 5-phosphate;pseudouridine-5'-phosphate-forming) | Uracil + ribose-5-phosphate -> H2O + Pseudouridine 5'-phosphate | cytosol | 3.2.-.-, 4.2.1.70 | (THITH_RS12480 and THITH_RS10425) or (THITH_RS07610 and THITH_RS13535 and THITH_RS09225) | -
UMP:diphosphate phospho-alpha-D-ribosyltransferase | Uracil + PRPP -> PPi + H+ + UMP | cytosol | 2.4.2.9 | THITH_RS15545 | -
Uridine 5'-monophosphate phosphohydrolase | H2O + UMP -> Phosphate + Uridine | cytosol | 3.1.3.5 | THITH_RS01010 | -
ATP:UMP phosphotransferase | ATP + H+ + UMP -> ADP + UDP | cytosol | 2.7.4.14, 2.7.4.22, 2.7.4.4 | - | -
Orotidine-5'-phosphate:diphosphate phospho-alpha-D-ribosyl-transferase | PRPP + Orotate -> PPi + H+ + Orotidylic acid | cytosol | 2.4.2.10 | THITH_RS16760 | -
orotidine-5'-phosphate carboxy-lyase (UMP-forming) | H+ + Orotidylic acid -> CO2 + UMP | cytosol | 4.1.1.23 | THITH_RS07735 | -
(S)-Dihydroorotate amidohydrolase | H2O + S-Dihydroorotate <-> H+ + N-Carbamoyl-L-aspartate | cytosol | 3.5.2.3 | THITH_RS15555 and THITH_RS10620 | -
Cytidine-5'-monophosphate phosphohydrolase | H2O + CMP -> Phosphate + Cytidine | cytosol | 3.1.3.5, 3.1.3.91 | THITH_RS01010 | -
ITP:cytidine 5'-phosphotransferase | ITP + Cytidine <-> CMP + H+ + IDP | cytosol | 2.7.1.48 | THITH_RS07715 | -
5-Methylcytosine aminohydrolase | H2O + H+ + 5-Methylcytosine -> NH3 + Thymine | cytosol | 3.5.4.1 | THITH_RS12310 | -
P1,P4-bis(5'-uridyl)-tetraphosphate uridylohydrolase | H2O + UppppU -> UTP + H+ + UMP | cytosol | 3.6.1.17 | THITH_RS11825 | -
hydrogen-carbonate:L-glutamine amido-ligase (ADP-forming, carbamate-phosphorylating) | H2O + 2 ATP + L-Glutamine + H2CO3 -> 2 ADP + Phosphate + L-Glutamate + 2 H+ + Carbamoylphosphate | cytosol | 6.3.5.5 | THITH_RS12630 and THITH_RS12625 | -
Carbamoyl-phosphate:L-aspartate carbamoyltransferase | L-Aspartate + Carbamoylphosphate -> Phosphate + H+ + N-Carbamoyl-L-aspartate | cytosol | 2.1.3.2 | THITH_RS16710 and THITH_RS15550 | -

Genes: THITH_RS07715, THITH_RS11540, THITH_RS01010, THITH_RS07735, THITH_RS12310, THITH_RS16760, THITH_RS15555, THITH_RS10620, THITH_RS12480, THITH_RS10425, THITH_RS07610, THITH_RS13535, THITH_RS09225, THITH_RS15545, THITH_RS06840, THITH_RS16710, THITH_RS15550, THITH_RS11825, THITH_RS04270, THITH_RS12630, THITH_RS12625, THITH_RS04395, THITH_RS04390, THITH_RS04620, THITH_RS15210, THITH_RS08425, THITH_RS04200, THITH_RS04760, THITH_RS10995

Subsystem: Pyrimidine metabolism